SGB_008 (petemeng/metagenomics-best-practices): coenzyme M biosynthesis II
Organism: an organism or community that the file does not name
7 reactions and 1 gene.

reaction | equation | compartment | EC | gene rule | PMID
rxn00260_c0: L-Aspartate:2-oxoglutarate aminotransferase | 2-Oxoglutarate + L-Aspartate <-> L-Glutamate + Oxaloacetate | cytosol | 2.6.1.1, 2.6.1.57, 2.6.1.27 | SGB_008__k141_7108_5 | -
rxn00493_c0: L-Phenylalanine:2-oxoglutarate aminotransferase | 2-Oxoglutarate + L-Phenylalanine <-> L-Glutamate + Phenylpyruvate | cytosol | 2.6.1.1, 2.6.1.57, 2.6.1.27 | SGB_008__k141_7108_5 | -
rxn00527_c0: L-Tyrosine:2-oxoglutarate aminotransferase | 2-Oxoglutarate + L-Tyrosine <-> L-Glutamate + p-hydroxyphenylpyruvate | cytosol | 2.6.1.1, 2.6.1.57, 2.6.1.27 | SGB_008__k141_7108_5 | -
rxn00647_c0: L-Cysteine:2-oxoglutarate aminotransferase | 2-Oxoglutarate + L-Cysteine <-> L-Glutamate + Mercaptopyruvate | cytosol | 2.6.1.1, 2.6.1.57, 2.6.1.27 | SGB_008__k141_7108_5 | -
rxn01757_c0: L-Cysteate:2-oxoglutarate aminotransferase | 2-Oxoglutarate + L-Cysteate <-> L-Glutamate + 3-Sulfopyruvate | cytosol | 2.6.1.1, 2.6.1.57, 2.6.1.27 | SGB_008__k141_7108_5 | -
rxn01906_c0: 3-Sulfino-L-alanine:2-oxoglutarate aminotransferase | 2-Oxoglutarate + 3-Sulfinoalanine <-> L-Glutamate + 3-Sulfinopyruvate | cytosol | 2.6.1.1, 2.6.1.57, 2.6.1.27 | SGB_008__k141_7108_5 | -
rxn15507_c0: L-erythro-4-Hydroxyglutamate:2-oxoglutarate aminotransferase | 2-Oxoglutarate + (2S,4R)-2-amino-4-hydroxypentanedioate <-> L-Glutamate + (2R)-2-hydroxy-4-oxopentanedioate | cytosol | 2.6.1.1, 2.6.1.57, 2.6.1.27 | SGB_008__k141_7108_5 | -